One subsystem of model (SysBioChalmers/EnzymeConstrained_humanModels), a genome-scale metabolic model of Homo sapiens: 27 reactions and 23 genes.

reaction | equation | compartment | EC | gene rule | PMID
HMR_3822 | 1-pyrroline-5-carboxylate + 2 H2O + NAD+ -> glutamate + H+ + NADH | mitochondria | 1.5.1.12 | ALDH4A1 | -
HMR_3802 | AKG + 2 H+ + NADH + NH3 <-> glutamate + H2O + NAD+ | mitochondria | 1.4.1.3 | GLUD1 or GLUD2 | 11254391, 3377777
HMR_3804 | AKG + 2 H+ + NADPH + NH3 <-> glutamate + H2O + NADP+ | mitochondria | 1.4.1.3 | GLUD1 or GLUD2 | 11254391, 3377777
HMR_3827 | AKG + aspartate <-> glutamate + OAA | mitochondria | 2.6.1.1 | GOT2 | 3207426, 7499788, 7719646
HMR_4109 | AKG + alanine <-> glutamate + pyruvate | mitochondria | 2.6.1.2 | GPT2 | 15663181, 2088925, 454616
HMR_4197 | glutamine + pyruvate -> 2-oxoglutaramate + alanine | mitochondria | 2.6.1.15, 2.6.1.63 | AADAT or KYAT3 | 12850267, 1296212, 3003500, 4762917, 4797019, 4822504, 5059882
HMR_4115 | 2-oxoglutaramate + H2O -> AKG + H+ + NH3 | mitochondria | 3.5.1.3 | NIT2 | 3003502, 319948, 4436326, 5114531, 894284
HMR_3865 | 3-sulfinoalanine + AKG + H+ -> 3-sulfinylpyruvic acid + glutamate | mitochondria | 2.6.1.1, 2.6.1.7 | GOT2 | -
HMR_6780 | AKG + tyrosine -> 4-hydroxyphenylpyruvate + glutamate | mitochondria | 2.6.1.5, 2.6.1.57, 2.6.1.1 | GOT2 | -
HMR_3862 | asparagine + H2O -> aspartate + H+ + NH3 | mitochondria | 3.4.19.5 | ASRGL1 | -
HMR_3870 | GSSG + H+ + NADPH -> 2 GSH + NADP+ | mitochondria | 1.8.1.7 | GSR | 10708558, 10781871, 1154381, 12821209, 237922, 3003504, 31912, 4380255, 6170346, 8981046, 9621574
HMR_3873 | 2 ATP + CO2 + H2O + NH3 -> 2 ADP + carbamoyl-phosphate + 2 H+ + Pi | mitochondria | 6.3.4.16 | CPS1 | 15897806, 175068, 2893372, 3886433, 4347313, 7248316
HMR_8654 | 2 ATP + HCO3- + NH3 -> 2 ADP + carbamoyl-phosphate + H+ + Pi | mitochondria | 6.3.4.16 | CPS1 | -
HMR_3892 | glutamine + H2O -> glutamate + H+ + NH3 | mitochondria | 3.5.1.2, 3.5.1.38 | GLS | 11015561, 11130979, 17267261, 6704422
HMR_4118 | GSSG + H+ + NADPH -> 2 GSH + NADP+ | cytosol | 1.8.1.7 | GSR | 10708558, 10781871, 1154381, 12821209, 237922, 3003504, 31912, 4380255, 6170346, 8981046, 9621574
HMR_4287 | H2O + NADP+ + succinate semialdehyde -> 2 H+ + NADPH + succinate | mitochondria | 1.2.1.16 | LDHA | 4066712, 7814412
HMR_7642 | D-alanine <-> alanine | cytosol | - | PLPBP | -
HMR_3811 | aspartate + ATP + citrulline -> AMP + argininosuccinate + H+ + PPi | cytosol | 6.3.4.5 | ASS1 | 12055339, 518841, 6194510, 650761, 652976, 7776957
HMR_3813 | arginine + fumarate <-> argininosuccinate | cytosol | 4.3.2.1 | ASL or CRCP | 11092456, 12055339
HMR_3829 | AKG + aspartate <-> glutamate + OAA | cytosol | 2.6.1.1 | GOT1 | 3207426, 7499788, 7719646
HMR_3890 | ATP + glutamate + NH3 -> ADP + glutamine + Pi | cytosol | 6.3.1.2 | GLUL | 11080211, 1356223, 14583610, 16213501, 7595668, 8838581, 9053810
HMR_3903 | aspartate + ATP + glutamine + H2O -> AMP + asparagine + glutamate + H+ + PPi | cytosol | 6.3.5.4 | ASNS | 4216348
HMR_4172 | asparagine + H2O -> aspartate + H+ + NH3 | cytosol | 3.5.1.1, 3.5.1.38 | ASRGL1 | 4311065, 4894450
HMR_3831 | aspartate -> fumarate + H+ + NH3 | cytosol | 4.3.1.1 | FH | -
HMR_4690 | glutamate + H+ -> 4-aminobutyrate + CO2 | cytosol | 4.1.1.15 | GAD1 | -
HMR_4196 | glutamine + pyruvate -> 2-oxoglutaramate + alanine | cytosol | 2.6.1.15, 2.6.1.63 | KYAT1 | 12850267, 1296212, 3003500, 4762917, 4797019, 4822504, 5059882
HMR_4114 | 2-oxoglutaramate + H2O -> AKG + H+ + NH3 | cytosol | 3.5.1.3 | NIT2 | 3003502, 319948, 4436326, 5114531, 894284

Subsystem: Alanine, aspartate and glutamate metabolism